One subsystem of AGORA2 Streptococcus salivarius M18, a genome-scale metabolic model of Streptococcus salivarius M18, version 2.01: 12 reactions and 17 genes.

reaction | equation | compartment | EC | gene rule | PMID
6-phosphogluconate dehydratase | 6-Phospho-D-gluconate -> 2-Dehydro-3-deoxy-D-gluconate 6-phosphate + H2O | cytosol | 4.2.1.12 | 1074494.5.1821_2.peg | -
ATP:Sedoheptulose 1-Phosphotransferase | Sedoheptulose + ATP <-> Sedoheptulose 1-phosphate + ADP + H+ | cytosol | 2.7.1.3 | SSALIVM18_RS04105 | -
Phosphopentomutase | alpha-D-Ribose 1-phosphate <-> alpha-D-Ribose 5-phosphate | cytosol | 5.4.2.-, 5.4.2.2, 5.4.2.7 | WP_004182447.1 or SSALIVM18_RS04435 | -
Phosphoribosylpyrophosphate Synthetase | ATP + alpha-D-Ribose 5-phosphate <-> AMP + H+ + 5-Phospho-alpha-D-ribose 1-diphosphate | cytosol | 2.7.6.1 | WP_002886286.1 or SSALIVM18_RS02700 or SSALIVM18_RS00195 | -
Ribose-5-Phosphate Isomerase | alpha-D-Ribose 5-phosphate <-> D-ribulose 5-phosphate(2-) | cytosol | 5.3.1.6 | 1074494.5.815_39.peg | -
Ribulose 5-Phosphate 3-Epimerase | D-ribulose 5-phosphate(2-) <-> D-xylulose 5-phosphate(2-) | cytosol | 5.1.3.1 | (SSALIVM18_RS09035 or WP_002884311.1) or (SSALIVM18_RS05815 or WP_004182693.1) | -
Transketolase | alpha-D-Ribose 5-phosphate + D-xylulose 5-phosphate(2-) <-> Glyceraldehyde 3-phosphate + Sedoheptulose 7-phosphate | cytosol | 2.2.1.1 | 1074494.5.1427_42.peg | -
2-Deoxy-D-ribose-5-phosphate acetaldehyde-lyase | 2-deoxy-D-ribose 5-phosphate(2-) <-> Acetaldehyde + Glyceraldehyde 3-phosphate | cytosol | 4.1.2.4 | SSALIVM18_RS04120 | -
Transketolase | D-Erythrose 4-phosphate + D-xylulose 5-phosphate(2-) <-> D-Fructose 6-phosphate + Glyceraldehyde 3-phosphate | cytosol | 2.2.1.1 | 1074494.5.1427_42.peg | -
ATPSedoheptulose 7-phosphate 1-phosphotransferase | ATP + Sedoheptulose 7-phosphate -> ADP + H+ + Sedoheptulose 1,7-bisphosphate | cytosol | 2.7.1.11 | WP_004182641.1 or SSALIVM18_RS05510 | -
Sedoheptulose 1,7-bisphosphate D-glyceraldehyde-3-phosphate-lyase | Sedoheptulose 1,7-bisphosphate <-> Dihydroxyacetone phosphate + D-Erythrose 4-phosphate | cytosol | 4.1.2.13 | SSALIVM18_RS09565 | -
2-Deoxy-D-Ribose 1-Phosphate 1, 5-Phosphomutase Ec:5.4.2.7 | 2-Deoxy-D-ribose 1-phosphate <-> 2-deoxy-D-ribose 5-phosphate(2-) | cytosol | 5.4.2.7 | SSALIVM18_RS04435 or WP_004182447.1 | -

Genes: SSALIVM18_RS04120, 1074494.5.1821_2.peg, SSALIVM18_RS09565, SSALIVM18_RS04105, WP_004182641.1, SSALIVM18_RS05510, WP_004182447.1, SSALIVM18_RS04435, WP_002886286.1, SSALIVM18_RS02700, SSALIVM18_RS00195, SSALIVM18_RS09035, WP_002884311.1, SSALIVM18_RS05815, WP_004182693.1, 1074494.5.815_39.peg, 1074494.5.1427_42.peg

Subsystem: Pentose phosphate pathway